Amino sugar and nucleotide sugar metabolism in an organism or community that the file does not name
Subsystem of bin9.mdl (vicru93/Community-scale-metabolic-modelling-in-AD), a genome-scale metabolic model of an organism or community that the file does not name. It holds 11 reactions and 27 genes.
The model file names no subsystems; reactions are grouped by the subsystem or pathway that their identifiers have in BiGG, VMH, KEGG or MetaCyc, so a group may be only a fragment of its pathway.

1. CDPglucose 4,6-hydro-lyase, EC 4.2.1.45
   CDP-glucose → H2O + CDP-4-dehydro-6-deoxy-D-glucose  (cytosol)
   Genes: bin9_IDBA_re-assembly_contigs.fa_assembly.RAST.CDS.2199_mRNA and bin9_IDBA_re-assembly_contigs.fa_assembly.RAST.CDS.2199
   Rhea 17156, 17154; KEGG R02426; MetaNetX MNXR96556

2. N-Acetylneuraminate pyruvate-lyase (N-acetyl-D-mannosamine-forming), EC 4.2.1.66, 5.1.3.8, 2.7.1.59, 4.1.3.3
   Neu5Ac ⇌ Pyruvate + N-Acetyl-D-mannosamine  (cytosol)
   Genes: bin9_IDBA_re-assembly_contigs.fa_assembly.RAST.CDS.1485 and bin9_IDBA_re-assembly_contigs.fa_assembly.RAST.CDS.1485_mRNA
   Rhea 17418, 21723; KEGG R01811, R01410; MetaNetX MNXR95249, MNXR106976

3. N-Acetyl-D-glucosamine-6-phosphate amidohydrolase, EC 3.5.1.25
   H2O + N-Acetyl-D-glucosamine 6-phosphate ⇌ Acetate + D-Glucosamine phosphate  (cytosol)
   Genes: bin9_IDBA_re-assembly_contigs.fa_assembly.RAST.CDS.2051 and bin9_IDBA_re-assembly_contigs.fa_assembly.RAST.CDS.48_mRNA and bin9_IDBA_re-assembly_contigs.fa_assembly.RAST.CDS.2051_mRNA and bin9_IDBA_re-assembly_contigs.fa_assembly.RAST.CDS.48
   Rhea 22939, 22937; KEGG R02059; MetaNetX MNXR95528

4. D-glucosamine-6-phosphate aminohydrolase (ketol isomerizing), EC 3.5.99.6
   H2O + D-Glucosamine phosphate → NH3 + D-fructose-6-phosphate  (cytosol)
   Genes: bin9_IDBA_re-assembly_contigs.fa_assembly.RAST.CDS.1488 and bin9_IDBA_re-assembly_contigs.fa_assembly.RAST.CDS.817_mRNA and bin9_IDBA_re-assembly_contigs.fa_assembly.RAST.CDS.817 and bin9_IDBA_re-assembly_contigs.fa_assembly.RAST.CDS.1488_mRNA
   KEGG R00765; MetaNetX MNXR138459

5. D-Glucosamine 1-phosphate 1,6-phosphomutase, EC 5.4.2.10
   D-Glucosamine1-phosphate ⇌ D-Glucosamine phosphate  (cytosol)
   Genes: bin9_IDBA_re-assembly_contigs.fa_assembly.RAST.CDS.627 and bin9_IDBA_re-assembly_contigs.fa_assembly.RAST.CDS.627_mRNA
   Rhea 23427; KEGG R02060; MetaNetX MNXR102526

6. UDP-N-acetylmuramate:NADP+ oxidoreductase, EC 1.3.1.98, 1.1.1.158
   NADP + UDP-MurNAc ⇌ NADPH + H+ + UDP-N-acetylglucosamine enolpyruvate  (cytosol)
   Genes: (bin9_IDBA_re-assembly_contigs.fa_assembly.RAST.CDS.269 and bin9_IDBA_re-assembly_contigs.fa_assembly.RAST.CDS.269_mRNA) or bin9_IDBA_re-assembly_contigs.fa_assembly.RAST.CDS.269
   Rhea 12251, 12250; KEGG R03192; MetaNetX MNXR141983, MNXR105041

7. chitobiose N-acetylglucosaminohydrolase, EC 3.2.1.52
   H2O + Chitobiose → 2 N-Acetyl-D-glucosamine  (cytosol)
   Genes: bin9_IDBA_re-assembly_contigs.fa_assembly.RAST.CDS.1590_mRNA and bin9_IDBA_re-assembly_contigs.fa_assembly.RAST.CDS.1590
   Rhea 30674; KEGG R00022; MetaNetX MNXR95628

8. Acetyl-CoA:D-glucosamine-1-phosphate N-acetyltransferase, EC 2.3.1.157
   Acetyl-CoA + D-Glucosamine1-phosphate → CoA + H+ + N-Acetyl-D-glucosamine1-phosphate  (cytosol)
   Genes: bin9_IDBA_re-assembly_contigs.fa_assembly.RAST.CDS.1994 and bin9_IDBA_re-assembly_contigs.fa_assembly.RAST.CDS.1994_mRNA and bin9_IDBA_re-assembly_contigs.fa_assembly.RAST.CDS.1125
   Rhea 13728; KEGG R05332; MetaNetX MNXR109490, MNXR138455

9. UTP:N-acetyl-alpha-D-glucosamine-1-phosphate uridylyltransferase, EC 2.7.7.23
   UTP + N-Acetyl-D-glucosamine1-phosphate → PPi + UDP-N-acetylglucosamine  (cytosol)
   Genes: bin9_IDBA_re-assembly_contigs.fa_assembly.RAST.CDS.1994 and bin9_IDBA_re-assembly_contigs.fa_assembly.RAST.CDS.1994_mRNA and bin9_IDBA_re-assembly_contigs.fa_assembly.RAST.CDS.1125
   Rhea 13512, 13510; KEGG R00416; MetaNetX MNXR138899, MNXR106519

10. Phosphoenolpyruvate:UDP-N-acetyl-D-glucosamine 1-carboxyvinyl-transferase, EC 2.5.1.7
   UDP-N-acetylglucosamine + Phosphoenolpyruvate → Phosphate + UDP-N-acetylglucosamine enolpyruvate  (cytosol)
   Genes: bin9_IDBA_re-assembly_contigs.fa_assembly.RAST.CDS.1408_mRNA and bin9_IDBA_re-assembly_contigs.fa_assembly.RAST.CDS.651 and bin9_IDBA_re-assembly_contigs.fa_assembly.RAST.CDS.651_mRNA and bin9_IDBA_re-assembly_contigs.fa_assembly.RAST.CDS.1408
   Rhea 18684, 18682; KEGG R00660; MetaNetX MNXR105032

11. UDP-N-acetyl-D-glucosamine:NAD+ 6-oxidoreductase, EC 1.1.1.136
   H2O + 2 NAD + UDP-N-acetylglucosamine ⇌ 2 NADH + 3 H+ + UDP-N-acetyl-D-glucosaminouronate  (cytosol)
   Genes: bin9_IDBA_re-assembly_contigs.fa_assembly.RAST.CDS.814_mRNA and bin9_IDBA_re-assembly_contigs.fa_assembly.RAST.CDS.814
   Rhea 13328, 13326; KEGG R00421; MetaNetX MNXR138973, MNXR106521

Genes: bin9_IDBA_re-assembly_contigs.fa_assembly.RAST.CDS.2199_mRNA, bin9_IDBA_re-assembly_contigs.fa_assembly.RAST.CDS.2199, bin9_IDBA_re-assembly_contigs.fa_assembly.RAST.CDS.1485, bin9_IDBA_re-assembly_contigs.fa_assembly.RAST.CDS.1485_mRNA, bin9_IDBA_re-assembly_contigs.fa_assembly.RAST.CDS.2051, bin9_IDBA_re-assembly_contigs.fa_assembly.RAST.CDS.48_mRNA, bin9_IDBA_re-assembly_contigs.fa_assembly.RAST.CDS.2051_mRNA, bin9_IDBA_re-assembly_contigs.fa_assembly.RAST.CDS.48, bin9_IDBA_re-assembly_contigs.fa_assembly.RAST.CDS.1488, bin9_IDBA_re-assembly_contigs.fa_assembly.RAST.CDS.817_mRNA, bin9_IDBA_re-assembly_contigs.fa_assembly.RAST.CDS.817, bin9_IDBA_re-assembly_contigs.fa_assembly.RAST.CDS.1488_mRNA, bin9_IDBA_re-assembly_contigs.fa_assembly.RAST.CDS.269, bin9_IDBA_re-assembly_contigs.fa_assembly.RAST.CDS.269_mRNA, bin9_IDBA_re-assembly_contigs.fa_assembly.RAST.CDS.1408_mRNA, bin9_IDBA_re-assembly_contigs.fa_assembly.RAST.CDS.651, bin9_IDBA_re-assembly_contigs.fa_assembly.RAST.CDS.651_mRNA, bin9_IDBA_re-assembly_contigs.fa_assembly.RAST.CDS.1408, bin9_IDBA_re-assembly_contigs.fa_assembly.RAST.CDS.1590_mRNA, bin9_IDBA_re-assembly_contigs.fa_assembly.RAST.CDS.1590, bin9_IDBA_re-assembly_contigs.fa_assembly.RAST.CDS.814_mRNA, bin9_IDBA_re-assembly_contigs.fa_assembly.RAST.CDS.814, bin9_IDBA_re-assembly_contigs.fa_assembly.RAST.CDS.1994, bin9_IDBA_re-assembly_contigs.fa_assembly.RAST.CDS.1994_mRNA, bin9_IDBA_re-assembly_contigs.fa_assembly.RAST.CDS.1125, bin9_IDBA_re-assembly_contigs.fa_assembly.RAST.CDS.627, bin9_IDBA_re-assembly_contigs.fa_assembly.RAST.CDS.627_mRNA